One subsystem of L_lactis_NZ9000 (DriesClose/Validation-PaRMMoSaHN), a genome-scale metabolic model of an organism or community that the file does not name: 42 reactions and 2 genes.

1. 2,5-dioxopentanoate:NADP+ 5-oxidoreductase, EC 1.2.1.3, 1.1.1.70
   H2O + NADP + 2,5-Dioxopentanoate <-> 2 H+ + 2-Oxoglutarate + NADPH  (cytosol)
   Genes: KDHFCO_12640

2. Acetaldehyde:NAD+ oxidoreductase, EC 1.2.1.3, 1.1.1.70
   H2O + NAD + Acetaldehyde -> 2 H+ + NADH + Acetate  (cytosol)
   Genes: KDHFCO_12640

3. 3-aminopropanal:NAD+ oxidoreductase, EC 1.2.1.3, 1.1.1.70
   2 H+ + NADH + beta-Alanine <-> H2O + NAD + 3-Aminopropanal  (cytosol)
   Genes: KDHFCO_12640

4. D-Glyceraldehyde:NAD+ oxidoreductase, EC 1.2.1.3, 1.1.1.70
   H2O + NAD + D-Glyceraldehyde -> 2 H+ + NADH + Glycerate  (cytosol)
   Genes: KDHFCO_12640

5. 4-Aminobutyraldehyde:NAD+ oxidoreductase, EC 1.2.1.3, 1.1.1.70
   H2O + NADP + 4-Aminobutanal -> 2 H+ + NADPH + GABA  (cytosol)
   Genes: KDHFCO_12640

6. Tryptamine:oxygen oxidoreductase(deaminating)(flavin-containing), EC 1.4.3.4, 1.4.3.9
   H2O + O2 + Tryptamine -> NH3 + H2O2 + Indoleacetaldehyde  (cytosol)
   Genes: KDHFCO_01795

7. Indole-3-acetaldehyde:NAD+ oxidoreductase, EC 1.2.1.3, 1.1.1.70
   H2O + NAD + Indoleacetaldehyde <-> 2 H+ + NADH + Indoleacetate  (cytosol)
   Genes: KDHFCO_12640

8. Tyramine:oxygen oxidoreductase(deaminating)(flavin-containing), EC 1.4.3.4, 1.4.3.9
   H2O + O2 + Tyramine -> NH3 + H2O2 + 4-Hydroxyphenylacetaldehyde  (cytosol)
   Genes: KDHFCO_01795

9. Aminoacetone:oxygen oxidoreductase(deaminating)(flavin-containing), EC 1.4.3.4, 1.4.3.9
   H2O + O2 + Aminoacetone -> NH3 + H2O2 + 2-Oxopropanal  (cytosol)
   Genes: KDHFCO_01795

10. ALDEHYDE DEHYDROGENASE, EC 1.2.1.3, 1.1.1.70
   H2O + NAD + 2-Oxopropanal -> 2 H+ + Pyruvate + NADH  (cytosol)
   Genes: KDHFCO_12640

11. 4-[(1R)-2-Amino-1-hydroxyethyl]-1,2-benzenediol:oxygen oxidoreductase(deaminating)(flavin-containing), EC 1.4.3.4, 1.4.3.9
   H2O + O2 + Arterenol -> NH3 + H2O2 + 3,4-Dihydroxymandelaldehyde  (cytosol)
   Genes: KDHFCO_01795

12. 3,4-Dihydroxymandelaldehyde:NAD+ oxidoreductase, EC 1.2.1.3, 1.1.1.70
   H2O + NAD + 3,4-Dihydroxymandelaldehyde <-> 2 H+ + NADH + Dihydroxymandelic acid  (cytosol)
   Genes: KDHFCO_12640

13. 4-aminobutanal:NAD+ 1-oxidoreductase, EC 1.2.1.3, 1.1.1.70
   H2O + NAD + 4-Aminobutanal -> 2 H+ + NADH + GABA  (cytosol)
   Genes: KDHFCO_12640

14. Phenethylamine:oxygen oxidoreductase (deaminating), EC 1.4.3.4, 1.4.3.9
   H2O + O2 + Phenethylamine -> NH3 + H2O2 + alpha-Tolualdehyde  (cytosol)
   Genes: KDHFCO_01795

15. 5-Hydroxytryptamine:oxygen oxidoreductase(deaminating)(flavin-containing), EC 1.4.3.4, 1.4.3.9
   H2O + O2 + Serotonin -> NH3 + H2O2 + 5-Hydroxyindoleacetaldehyde  (cytosol)
   Genes: KDHFCO_01795

16. 5-Hydroxyindoleacetaldehyde:NAD+ oxidoreductase, EC 1.2.1.3, 1.1.1.70
   H2O + NAD + 5-Hydroxyindoleacetaldehyde <-> 2 H+ + NADH + 5-Hydroxyindoleacetate  (cytosol)
   Genes: KDHFCO_12640

17. 4-[(1R)-1-Hydroxy-2-(methylamino)ethyl]-1,2-benzenediol:oxygen oxidoreductase(deaminating)(flavin-containing), EC 1.4.3.4, 1.4.3.9
   H2O + O2 + L-Adrenaline -> H2O2 + Methanamine + 3,4-Dihydroxymandelaldehyde  (cytosol)
   Genes: KDHFCO_01795

18. 2-Propyn-1-al:NAD+ oxidoreductase, EC 1.2.1.3, 1.1.1.70
   H2O + NAD + 2-Propyn-1-al <-> 2 H+ + NADH + Propynoate  (cytosol)
   Genes: KDHFCO_12640

19. D-Glucuronolactone:NAD+ oxidoreductase, EC 1.2.1.3, 1.1.1.70
   2 H2O + NAD + Glucurone -> 3 H+ + NADH + D-Glucarate  (cytosol)
   Genes: KDHFCO_12640

20. 4-Trimethylammoniobutanal:NAD+ 1-oxidoreductase, EC 1.2.1.3, 1.1.1.70
   H2O + NAD + 4-Trimethylammoniobutanal <-> 2 H+ + NADH + gamma-butyrobetaine  (cytosol)
   Genes: KDHFCO_12640

21. (S)-Methylmalonate semialdehyde:NAD+ oxidoreductase, EC 1.2.1.3, 1.1.1.70
   H2O + NAD + 3-Oxo-2-methylpropanoate <-> 2 H+ + NADH + Methylmalonate  (cytosol)
   Genes: KDHFCO_12640

22. N-Acetylputrescine:oxygen oxidoreductase(deaminating)(flavin-containing), EC 1.4.3.4, 1.4.3.9
   H2O + O2 + N-Acetylputrescine -> NH3 + H2O2 + N4-Acetylaminobutanal  (cytosol)
   Genes: KDHFCO_01795

23. N4-Acetylaminobutanal:NAD+ oxidoreductase, EC 1.2.1.3, 1.1.1.70
   H2O + NAD + N4-Acetylaminobutanal <-> 2 H+ + NADH + 4-Acetamidobutanoate  (cytosol)
   Genes: KDHFCO_12640

24. Imidazole acetaldehyde:NAD+ oxidoreductase, EC 1.2.1.3, 1.1.1.70
   H2O + NAD + Imidazole acetaldehyde <-> 2 H+ + NADH + 4-Imidazoleacetate  (cytosol)
   Genes: KDHFCO_12640

25. 4-(2-Aminoethyl)-1,2-benzenediol:oxygen oxidoreductase(deaminating)(flavin-containing), EC 1.4.3.4, 1.4.3.9
   H2O + O2 + Dopamine -> NH3 + H2O2 + Protocatechuatealdehyde  (cytosol)
   Genes: KDHFCO_01795

26. 3,4-Dihydroxyphenylacetaldehyde:NAD+ oxidoreductase, EC 1.2.1.3, 1.1.1.70
   H2O + NAD + Protocatechuatealdehyde <-> 2 H+ + NADH + Homoprotocatechuate  (cytosol)
   Genes: KDHFCO_12640

27. 3alpha,7alpha-Dihydroxy-5beta-cholestan-26-al:NAD+ oxidoreductase, EC 1.2.1.3, 1.1.1.70
   H2O + NAD + 3alpha,7alpha-Dihydroxy-5beta-cholestan-26-al <-> 2 H+ + NADH + 3alpha,7alpha-Dihydroxy-5beta-cholestanate  (cytosol)
   Genes: KDHFCO_12640

28. N-Methylhistamine:oxygen oxidoreductase (deaminating) (copper-containing), EC 1.4.3.4, 1.4.3.9
   H2O + O2 + 3-Methylhistamine -> NH3 + H2O2 + Methylimidazoleacetaldehyde  (cytosol)
   Genes: KDHFCO_01795

29. 3-Methoxytyramine:oxygen oxidoreductase (deaminating) (copper-containing), EC 1.4.3.4, 1.4.3.9
   H2O + O2 + 3-Methoxytyramine -> NH3 + H2O2 + 3-Methoxy-4-hydroxyphenylacetaldehyde  (cytosol)
   Genes: KDHFCO_01795

30. L-Normetanephrine:oxygen oxidoreductase (deaminating) (copper-containing), EC 1.4.3.4, 1.4.3.9
   H2O + O2 + L-Normetanephrine -> NH3 + H2O2 + 3-Methoxy-4-hydroxyphenylglycolaldehyde  (cytosol)
   Genes: KDHFCO_01795

31. 3-Methoxy-4-hydroxyphenylglycolaldehyde:NAD+ oxidoreductase, EC 1.2.1.3, 1.1.1.70
   H2O + NAD + 3-Methoxy-4-hydroxyphenylglycolaldehyde <-> 2 H+ + NADH + Vanillylmandelic acid  (cytosol)
   Genes: KDHFCO_12640

32. L-Metanephrine:oxygen oxidoreductase (deaminating) (flavin-containing), EC 1.4.3.4, 1.4.3.9
   H2O + O2 + L-Metanephrine -> H2O2 + Methanamine + 3-Methoxy-4-hydroxyphenylglycolaldehyde  (cytosol)
   Genes: KDHFCO_01795

33. 3-Hydroxykynurenamine:oxygen oxidoreductase(deaminating)(flavin-containing), EC 1.4.3.4, 1.4.3.9
   O2 + 3-Hydroxykynurenamine -> NH3 + H2O2 + Quinoline-4,8-diol  (cytosol)
   Genes: KDHFCO_01795

34. 5-Hydroxykynurenamine:oxygen oxidoreductase(deaminating)(flavin-containing), EC 1.4.3.4, 1.4.3.9
   O2 + 5-Hydroxykynurenamine -> NH3 + H2O2 + Quinoline-4,6-diol  (cytosol)
   Genes: KDHFCO_01795

35. Chloroacetaldehyde:NAD+ oxidoreductase, EC 1.2.1.3, 1.1.1.70
   H2O + NAD + 2-Chloroethanal <-> 2 H+ + NADH + Chloroacetic acid  (cytosol)
   Genes: KDHFCO_12640

36. Aldehyde:NAD+ oxidoreductase, EC 1.2.1.3, 1.1.1.70
   H2O + NAD + Perillaldehyde <-> 2 H+ + NADH + Perillic acid  (cytosol)
   Genes: KDHFCO_12640

37. 1-octanal dehydrogenase (NAD+), EC 1.2.1.3, 1.1.1.70
   H2O + NAD + octanal <-> 2 H+ + NADH + octanoate  (cytosol)
   Genes: KDHFCO_12640

38. fatty aldehyde dehydrogenase, EC 1.2.1.3, 1.1.1.70
   H2O + NAD + 1-Octanal <-> 2 H+ + NADH + octanoate  (cytosol)
   Genes: KDHFCO_12640

39. didemethylcitalopram:oxygen oxidoreductase(deaminating)(flavin-containing), EC 1.4.3.4, 1.4.3.9
   H2O + O2 + Didemethylcitalopram -> NH3 + H2O2 + Citalopram aldehyde  (cytosol)
   Genes: KDHFCO_01795

40. Citalopram:oxygen oxidoreductase(deaminating)(flavin-containing), EC 1.4.3.4, 1.4.3.9
   H2O + O2 + Citalopram -> H2O2 + Citalopram aldehyde + (CH3)2NH  (cytosol)
   Genes: KDHFCO_01795

41. Demethylcitalopram:oxygen oxidoreductase(deaminating)(flavin-containing), EC 1.4.3.4, 1.4.3.9
   H2O + O2 + Demethylcitalopram -> H2O2 + Methanamine + Citalopram aldehyde  (cytosol)
   Genes: KDHFCO_01795

42. 3-Butyn-1-al:NAD+ oxidoreductase, EC 1.2.1.3, 1.1.1.70
   H2O + NAD + 3-Butyn-1-al <-> 2 H+ + NADH + 3-Butynoate  (cytosol)
   Genes: KDHFCO_12640

Subsystem: aromatic biogenic amine degradation (bacteria)